One subsystem of AGORA 1.03 Capnocytophaga granulosa ATCC 51502, a genome-scale metabolic model of Capnocytophaga granulosa ATCC 51502: 8 reactions and 6 genes.

1. anthranilate synthase, EC 4.1.3.27
   chorismate + L-glutamine => anthranilate + L-glutamate(1-) + H+ + pyruvate  (cytosol)
   Genes: 641143.3.peg.748 or 641143.3.peg.749

2. anthranilate phosphoribosyltransferase, EC 2.4.2.18
   anthranilate + 5-Phospho-alpha-D-ribose 1-diphosphate => Diphosphate + N-(5-Phospho-D-ribosyl)anthranilate  (cytosol)
   Genes: 641143.3.peg.748

3. phosphoribosylanthranilate isomerase, EC 5.3.1.24
   N-(5-Phospho-D-ribosyl)anthranilate <=> 1-(2-Carboxyphenylamino)-1-deoxy-D-ribulose 5-phosphate  (cytosol)
   Genes: 641143.3.peg.744

4. indole-3-glycerol-phosphate synthase, EC 4.1.1.48
   1-(2-Carboxyphenylamino)-1-deoxy-D-ribulose 5-phosphate + H+ => C-(3-Indolyl)-glycerol 3-phosphate + CO2 + H2O  (cytosol)
   Genes: 641143.3.peg.745

5. tryptophan synthase (indoleglycerol phosphate), EC 4.2.1.20
   C-(3-Indolyl)-glycerol 3-phosphate + L-serine => Glyceraldehyde 3-phosphate + H2O + L-tryptophan  (cytosol)
   Genes: 641143.3.peg.742 or 641143.3.peg.743

6. tryptophan synthase (indoleglycerol phosphate), EC 4.1.2.8, 4.2.1.20
   C-(3-Indolyl)-glycerol 3-phosphate => Glyceraldehyde 3-phosphate + Indole  (cytosol)
   Genes: 641143.3.peg.742 or 641143.3.peg.743

7. tryptophan synthase (indole), EC 4.2.1.122, 4.2.1.20
   Indole + L-serine => H2O + L-tryptophan  (cytosol)
   Genes: 641143.3.peg.742 or 641143.3.peg.743

8. anthranilate synthase 2, EC 4.1.3.27
   chorismate + Ammonium => anthranilate + H2O + H+ + pyruvate  (cytosol)
   Genes: 641143.3.peg.748 or 641143.3.peg.749

Genes: 641143.3.peg.748, 641143.3.peg.749, 641143.3.peg.745, 641143.3.peg.744, 641143.3.peg.742, 641143.3.peg.743

Subsystem: Tryptophan metabolism